One subsystem of Path2Models BMID000000141502, a genome-scale metabolic model of Escherichia coli O139:H28 (strain E24377A / ETEC): 24 reactions and 45 genes.
The model assigns no subsystems; reactions are grouped by the KEGG pathway of their KEGG reaction, so a group may be only a fragment of its pathway. Arrows are two-way because the pipeline did not curate directions.

- CoA + acetoacetyl-CoA(4-) ⇌ 2 acetyl-CoA(4-) in the intracellular. Acetyl-CoA:acetyl-CoA C-acetyltransferase (EC 2.3.1.16, 2.3.1.9), encoded by EcE24377A_1668 or EcE24377A_3166.
- H(+) + malonyl-CoA(5-) + ADP + phosphate ⇌ acetyl-CoA(4-) + ATP + bicarbonate in the intracellular. Acetyl-CoA:carbon-dioxide ligase (ADP-forming) (EC 6.4.1.2), encoded by EcE24377A_0189 or EcE24377A_2610 or EcE24377A_3739 or EcE24377A_3740.
- H2O + acryloyl-CoA(4-) ⇌ 3-hydroxypropanoyl-CoA(4-) in the intracellular. 3-Hydroxypropionyl-CoA hydro-lyase (EC 4.2.1.116, 4.2.1.17), encoded by EcE24377A_1578 or EcE24377A_2637 or EcE24377A_4365.
- 3-oxopropanoate + L-glutamate ⇌ beta-alanine zwitterion + 2-oxoglutarate in the intracellular. beta-alanine:2-oxoglutarate aminotransferase (EC 2.6.1.19, 2.6.1.55), encoded by EcE24377A_1512 or EcE24377A_2942 or MetaCyc_GH7P_1500_MONOMER or MetaCyc_GH7P_2926_MONOMER.
- 3-oxopropanoate + L-alanine zwitterion ⇌ beta-alanine zwitterion + pyruvate in the intracellular. L-Alanine:3-oxopropanoate aminotransferase (EC 2.6.1.18), encoded by EcE24377A_1512 or EcE24377A_2942.
- pyruvate + succinate(2-) ⇌ (2S,3R)-3-hydroxybutane-1,2,3-tricarboxylate in the intracellular. (2S,3R)-3-hydroxybutane-1,2,3-tricarboxylate pyruvate-lyase (succinate-forming) (EC 4.1.3.30), encoded by EcE24377A_0356 or MetaCyc_GH7P_354_MONOMER.
- (2S,3R)-3-hydroxybutane-1,2,3-tricarboxylate ⇌ (Z)-but-2-ene-1,2,3-tricarboxylate + H2O in the intracellular. (2S,3R)-3-Hydroxybutane-1,2,3-tricarboxylate hydro-lyase (EC 4.2.1.99), encoded by EcE24377A_0120.
- (2R,3S)-2-methylcitrate ⇌ (Z)-but-2-ene-1,2,3-tricarboxylate + H2O in the intracellular. 2-Hydroxybutane-1,2,3-tricarboxylate hydro-lyase (EC 4.2.1.79), encoded by EcE24377A_0358.
- methylglyoxal + phosphate ⇌ glycerone phosphate in the intracellular. glycerone-phosphate phosphate-lyase (methylglyoxal-forming) (EC 4.2.3.3), encoded by EcE24377A_1078 or MetaCyc_GH7P_1070_MONOMER.
- H(+) + NADH(2-) + (S)-lactaldehyde ⇌ propane-1,2-diol + NAD(+) in the intracellular. Propane-1,2-diol:NAD+ oxidoreductase (EC 1.1.1.77), encoded by EcE24377A_3104.
- H2O + propanal ⇌ propane-1,2-diol in the intracellular. propane-1,2-diol hydro-lyase (EC 4.2.1.28), encoded by EcE24377A_2281 or EcE24377A_2282 or EcE24377A_2283.
- H(+) + NADH(2-) + propanal ⇌ propan-1-ol + NAD(+) in the intracellular. Propane-1,3-diol:NAD+ 1-oxidoreductase (EC 1.1.1.1, 1.1.1.202), encoded by EcE24377A_2293 or MetaCyc_GH7P_379_MONOMER or MetaCyc_GH7P_1647_MONOMER or MetaCyc_GH7P_3460_MONOMER.
- H(+) + NADH(2-) + propionyl-CoA(4-) ⇌ CoA + NAD(+) + propanal in the intracellular. propanal:NAD+ oxidoreductase (CoA-acylating) (EC 1.2.1.10, 1.2.1.27), encoded by EcE24377A_2292.
- ATP + propionate ⇌ propanoyl phosphate + ADP in the intracellular. ATP:propanoate phosphotransferase (EC 2.7.2.1, 2.7.2.15), encoded by EcE24377A_3589 or EcE24377A_2590 or MetaCyc_GH7P_3570_MONOMER.
- CoA + propanoyl phosphate ⇌ propionyl-CoA(4-) + phosphate in the intracellular. propanoyl-CoA:phosphate propanoyltransferase (EC 2.3.1.8, 2.3.1.n10), encoded by EcE24377A_2591 or EcE24377A_2288.
- formate + propionyl-CoA(4-) ⇌ CoA + 2-oxobutanoate in the intracellular. propanoyl-CoA:formate C-propanoyltransferase (EC 2.3.1.54), encoded by EcE24377A_0894 or EcE24377A_1000 or EcE24377A_3588 or EcE24377A_4490.
- NH4(+) + 2-oxobutanoate ⇌ 1-aminocyclopropanecarboxylic acid zwitterion + H2O in the intracellular. 1-aminocyclopropane-1-carboxylate aminohydrolase (isomerizing) (EC 3.5.99.7), encoded by MetaCyc_GH7P_2137_MONOMER.
- H(+) + (S)-methylmalonyl-CoA(5-) ⇌ CO(2) + propionyl-CoA(4-) in the intracellular. (S)-methylmalonyl-CoA carboxy-lyase (propanoyl-CoA-forming) (EC 4.1.1.41), encoded by EcE24377A_3246.
- H(+) + AMP + propionyl-CoA(4-) ⇌ CoA + propanoyl-AMP(1-) in the intracellular. Propionyladenylate:CoA propionyltransferase (EC 6.2.1.1, 6.2.1.17), encoded by EcE24377A_0359 or EcE24377A_4625.
- H(+) + ATP + propionate ⇌ diphosphate(3-) + propanoyl-AMP(1-) in the intracellular. ATP:propanoate adenylyltransferase (EC 2.8.3.1, 6.2.1.1, 6.2.1.17), encoded by EcE24377A_0359 or EcE24377A_4625.
- H2O + oxaloacetate + propionyl-CoA(4-) ⇌ H(+) + (2R,3S)-2-methylcitrate + CoA in the intracellular. propanoyl-CoA:oxaloacetate C-propanoyltransferase (thioester-hydrolysing, 1-carboxyethyl-forming) (EC 2.3.3.5, 4.1.3.31), encoded by EcE24377A_0357.
- ADP + phosphate + succinyl-CoA(5-) ⇌ CoA + succinate(2-) + ATP in the intracellular. Succinate:CoA ligase (ADP-forming) (EC 6.2.1.4, 6.2.1.5), encoded by EcE24377A_0754 or EcE24377A_0755.
- H(+) + CoA + succinate(2-) + GTP ⇌ GDP(2-) + phosphate + succinyl-CoA(5-) in the intracellular. Succinate:CoA ligase (GDP-forming) (EC 6.2.1.4), encoded by EcE24377A_0754 or EcE24377A_0755.
- succinyl-CoA(5-) ⇌ (R)-methylmalonyl-CoA(5-) in the intracellular. (R)-Methylmalonyl-CoA CoA-carbonylmutase (EC 5.4.99.2), encoded by EcE24377A_3244.

Subsystem: Propanoate metabolism